Protein export - Staphylococcus haemolyticus Sh29/312/L2
KEGG pathway shh03060
Organism: Staphylococcus haemolyticus Sh29/312/L2 (Prokaryotes > Bacteria > Bacilli > Staphylococcus)
Projected from a reference pathway through KEGG orthologs, so not all of it need apply to this organism.
Class: Genetic Information Processing > Folding, sorting and degradation

The protein export is the active transport of proteins from the cytoplasm to the exterior of the cell, or to the periplasmic compartment in Gram-negative bacteria. The sec dependent pathway is the general protein export system that transports newly synthesized proteins into or across the cell membrane. The translocation channel is formed from a conserved trimeric membrane protein complex, called the Sec61/SecY complex. The twin-arginine translocation (Tat) pathway is another protein transport system that transports folded proteins in bacteria, archaea, and chloroplasts. Many Tat systems comprise three functionally different membrane proteins, TatA, TatB, and TatC, but TatA and TatE seem to have overlapping functions, with TatA having by far the more important role.

Genes
* secY_2 (ShL2_00721): Sec family Type I general secretory pathway preprotein translocase SecY_1 [K03076]
* secY_1 (ShL2_00246): preprotein translocase subunit SecY [K03076]
* secE (ShL2_02260): preprotein translocase subunit SecE [K03073]
* secG (ShL2_01960): preprotein translocase subunit SecG [K03075]
* secF (ShL2_01166): RND superfamily resistance-nodulation-cell division protein:proton (H+) antiporter [K12257]
* yajC (ShL2_01165): Sec family Type I general secretory pathway preprotein translocase subunit YajC [K03210]
* oxaI_2 (ShL2_00835): OxaI/YidC membrane insertion protein [K03217]
* oxaI_1 (ShL2_00518): OxaI/YidC membrane insertion protein [K03217]
* secA2 (ShL2_00249): Sec family Type I general secretory pathway protein SecA [K03070; EC 7.4.2.8]
* secA (ShL2_01991): Sec family Type I general secretory pathway preprotein translocase subunit SecA [K03070; EC 7.4.2.8]
* ShL2_01609: signal recognition particle protein [K03106; EC 3.6.5.4]
* ftsY (ShL2_01611): cell division protein FtsY [K03110]
* tatA (ShL2_00587): twin-arginine translocation protein, TatA/E family subunit [K03116]
* tatC_1 (ShL2_00586): Sec-independent periplasmic protein translocase [K03118]
* ShL2_02443: Sec family Type I general secretory pathway S26 family signal peptidase I [K03100; EC 3.4.21.89]
* ShL2_01847: Sec family Type I general secretory pathway S26 family signal peptidase I [K03100; EC 3.4.21.89]
* lepB (ShL2_01848): Sec family Type I general secretory pathway S26 family signal peptidase I, LepB [K03100; EC 3.4.21.89]
* lspA (ShL2_01650): lipoprotein signal peptidase [K03101; EC 3.4.23.36]
